Terpenoid backbone biosynthesis in Yarrowia lipolytica CLIB122
Subsystem of blankName (bioengtaltech/eciYali5-GEM), a genome-scale metabolic model of Yarrowia lipolytica CLIB122. It holds 55 reactions and 9 genes.

- farnesyl diphosphate [lipid particle] + isopentenyl diphosphate [lipid particle] + 1.31673 prot_Q6CBH1 [cytoplasm] → diphosphate [lipid particle] + geranylgeranyl diphosphate [lipid particle]. cis-prenyltransferase step 01, encoded by YALI0C18799g.
- isopentenyl diphosphate [lipid particle] + geranylgeranyl diphosphate [lipid particle] + 1.31673 prot_Q6CBH1 [cytoplasm] → diphosphate [lipid particle] + pentaprenyl diphosphate [lipid particle]. cis-prenyltransferase step 02, encoded by YALI0C18799g.
- isopentenyl diphosphate [lipid particle] + pentaprenyl diphosphate [lipid particle] + 1.31673 prot_Q6CBH1 [cytoplasm] → diphosphate [lipid particle] + hexaprenyl diphosphate [lipid particle]. cis-prenyltransferase step 03, encoded by YALI0C18799g.
- isopentenyl diphosphate [lipid particle] + hexaprenyl diphosphate [lipid particle] + 1.31673 prot_Q6CBH1 [cytoplasm] → diphosphate [lipid particle] + heptaprenyl diphosphate [lipid particle]. cis-prenyltransferase step 04, encoded by YALI0C18799g.
- isopentenyl diphosphate [lipid particle] + heptaprenyl diphosphate [lipid particle] + 1.31673 prot_Q6CBH1 [cytoplasm] → diphosphate [lipid particle] + octaprenyl diphosphate [lipid particle]. cis-prenyltransferase step 05, encoded by YALI0C18799g.
- isopentenyl diphosphate [lipid particle] + octaprenyl diphosphate [lipid particle] + 1.31673 prot_Q6CBH1 [cytoplasm] → diphosphate [lipid particle] + nonaprenyl diphosphate [lipid particle]. cis-prenyltransferase step 06, encoded by YALI0C18799g.
- isopentenyl diphosphate [lipid particle] + nonaprenyl diphosphate [lipid particle] + 1.31673 prot_Q6CBH1 [cytoplasm] → diphosphate [lipid particle] + decaprenyl diphosphate [lipid particle]. cis-prenyltransferase step 07, encoded by YALI0C18799g.
- isopentenyl diphosphate [lipid particle] + decaprenyl diphosphate [lipid particle] + 1.31673 prot_Q6CBH1 [cytoplasm] → diphosphate [lipid particle] + undecaprenyl diphosphate [lipid particle]. cis-prenyltransferase step 08, encoded by YALI0C18799g.
- isopentenyl diphosphate [lipid particle] + undecaprenyl diphosphate [lipid particle] + 1.31673 prot_Q6CBH1 [cytoplasm] → diphosphate [lipid particle] + dodecaprenyl diphosphate [lipid particle]. cis-prenyltransferase step 09, encoded by YALI0C18799g.
- isopentenyl diphosphate [lipid particle] + dodecaprenyl diphosphate [lipid particle] + 1.31673 prot_Q6CBH1 [cytoplasm] → diphosphate [lipid particle] + tridecaprenyl diphosphate [lipid particle]. cis-prenyltransferase step 10, encoded by YALI0C18799g.
- isopentenyl diphosphate [lipid particle] + tridecaprenyl diphosphate [lipid particle] + 1.31673 prot_Q6CBH1 [cytoplasm] → diphosphate [lipid particle] + tetradecaprenyl diphosphate [lipid particle]. cis-prenyltransferase step 11, encoded by YALI0C18799g.
- isopentenyl diphosphate [lipid particle] + tetradecaprenyl diphosphate [lipid particle] + 1.31673 prot_Q6CBH1 [cytoplasm] → diphosphate [lipid particle] + pentadecaprenyl diphosphate [lipid particle]. cis-prenyltransferase step 12, encoded by YALI0C18799g.
- isopentenyl diphosphate [lipid particle] + pentadecaprenyl diphosphate [lipid particle] + 1.31673 prot_Q6CBH1 [cytoplasm] → diphosphate [lipid particle] + hexadecaprenyl diphosphate [lipid particle]. cis-prenyltransferase step 13, encoded by YALI0C18799g.
- isopentenyl diphosphate [lipid particle] + hexadecaprenyl diphosphate [lipid particle] + 1.31673 prot_Q6CBH1 [cytoplasm] → diphosphate [lipid particle] + heptadecaprenyl diphosphate [lipid particle]. cis-prenyltransferase step 14, encoded by YALI0C18799g.
- diphosphate [lipid particle] + heptadecaprenyl diphosphate [lipid particle] + 9.76195 prot_Q6CBH1 [cytoplasm] → isopentenyl diphosphate [lipid particle] + hexadecaprenyl diphosphate [lipid particle]. cis-prenyltransferase step 14 (reversible), encoded by YALI0C18799g.
- farnesyl diphosphate [lipid particle] + isopentenyl diphosphate [lipid particle] + 12.8585 prot_Q6C8R7 [cytoplasm] → diphosphate [lipid particle] + geranylgeranyl diphosphate [lipid particle]. cis-prenyltransferase step 01, encoded by YALI0D17556g.
- isopentenyl diphosphate [lipid particle] + geranylgeranyl diphosphate [lipid particle] + 12.8585 prot_Q6C8R7 [cytoplasm] → diphosphate [lipid particle] + pentaprenyl diphosphate [lipid particle]. cis-prenyltransferase step 02, encoded by YALI0D17556g.
- isopentenyl diphosphate [lipid particle] + pentaprenyl diphosphate [lipid particle] + 12.7366 prot_Q6C8R7 [cytoplasm] → diphosphate [lipid particle] + hexaprenyl diphosphate [lipid particle]. cis-prenyltransferase step 03, encoded by YALI0D17556g.
- isopentenyl diphosphate [lipid particle] + hexaprenyl diphosphate [lipid particle] + 11.9159 prot_Q6C8R7 [cytoplasm] → diphosphate [lipid particle] + heptaprenyl diphosphate [lipid particle]. cis-prenyltransferase step 04, encoded by YALI0D17556g.
- isopentenyl diphosphate [lipid particle] + heptaprenyl diphosphate [lipid particle] + 11.6799 prot_Q6C8R7 [cytoplasm] → diphosphate [lipid particle] + octaprenyl diphosphate [lipid particle]. cis-prenyltransferase step 05, encoded by YALI0D17556g.
- isopentenyl diphosphate [lipid particle] + octaprenyl diphosphate [lipid particle] + 11.499 prot_Q6C8R7 [cytoplasm] → diphosphate [lipid particle] + nonaprenyl diphosphate [lipid particle]. cis-prenyltransferase step 06, encoded by YALI0D17556g.
- isopentenyl diphosphate [lipid particle] + nonaprenyl diphosphate [lipid particle] + 11.3563 prot_Q6C8R7 [cytoplasm] → diphosphate [lipid particle] + decaprenyl diphosphate [lipid particle]. cis-prenyltransferase step 07, encoded by YALI0D17556g.
- isopentenyl diphosphate [lipid particle] + decaprenyl diphosphate [lipid particle] + 11.242 prot_Q6C8R7 [cytoplasm] → diphosphate [lipid particle] + undecaprenyl diphosphate [lipid particle]. cis-prenyltransferase step 08, encoded by YALI0D17556g.
- isopentenyl diphosphate [lipid particle] + undecaprenyl diphosphate [lipid particle] + 11.1464 prot_Q6C8R7 [cytoplasm] → diphosphate [lipid particle] + dodecaprenyl diphosphate [lipid particle]. cis-prenyltransferase step 09, encoded by YALI0D17556g.
- isopentenyl diphosphate [lipid particle] + dodecaprenyl diphosphate [lipid particle] + 11.0662 prot_Q6C8R7 [cytoplasm] → diphosphate [lipid particle] + tridecaprenyl diphosphate [lipid particle]. cis-prenyltransferase step 10, encoded by YALI0D17556g.
- isopentenyl diphosphate [lipid particle] + tridecaprenyl diphosphate [lipid particle] + 10.9986 prot_Q6C8R7 [cytoplasm] → diphosphate [lipid particle] + tetradecaprenyl diphosphate [lipid particle]. cis-prenyltransferase step 11, encoded by YALI0D17556g.
- isopentenyl diphosphate [lipid particle] + tetradecaprenyl diphosphate [lipid particle] + 10.9396 prot_Q6C8R7 [cytoplasm] → diphosphate [lipid particle] + pentadecaprenyl diphosphate [lipid particle]. cis-prenyltransferase step 12, encoded by YALI0D17556g.
- isopentenyl diphosphate [lipid particle] + pentadecaprenyl diphosphate [lipid particle] + 10.8891 prot_Q6C8R7 [cytoplasm] → diphosphate [lipid particle] + hexadecaprenyl diphosphate [lipid particle]. cis-prenyltransferase step 13, encoded by YALI0D17556g.
- isopentenyl diphosphate [lipid particle] + hexadecaprenyl diphosphate [lipid particle] + 10.8446 prot_Q6C8R7 [cytoplasm] → diphosphate [lipid particle] + heptadecaprenyl diphosphate [lipid particle]. cis-prenyltransferase step 14, encoded by YALI0D17556g.
- diphosphate [lipid particle] + heptadecaprenyl diphosphate [lipid particle] + 10.8049 prot_Q6C8R7 [cytoplasm] → isopentenyl diphosphate [lipid particle] + hexadecaprenyl diphosphate [lipid particle]. cis-prenyltransferase step 14 (reversible), encoded by YALI0D17556g.
- isopentenyl diphosphate [lipid particle] + heptadecaprenyl diphosphate [lipid particle] + 1.31673 prot_Q6CBH1 [cytoplasm] → diphosphate [lipid particle] + octadecaprenyl diphosphate [lipid particle]. cis-prenyltransferase step 15, encoded by YALI0C18799g.
- diphosphate [lipid particle] + octadecaprenyl diphosphate [lipid particle] + 9.60402 prot_Q6CBH1 [cytoplasm] → isopentenyl diphosphate [lipid particle] + heptadecaprenyl diphosphate [lipid particle]. cis-prenyltransferase step 15 (reversible), encoded by YALI0C18799g.
- isopentenyl diphosphate [lipid particle] + heptadecaprenyl diphosphate [lipid particle] + 10.8049 prot_Q6C8R7 [cytoplasm] → diphosphate [lipid particle] + octadecaprenyl diphosphate [lipid particle]. cis-prenyltransferase step 15, encoded by YALI0D17556g.
- diphosphate [lipid particle] + octadecaprenyl diphosphate [lipid particle] + 10.7698 prot_Q6C8R7 [cytoplasm] → isopentenyl diphosphate [lipid particle] + heptadecaprenyl diphosphate [lipid particle]. cis-prenyltransferase step 15 (reversible), encoded by YALI0D17556g.
- isopentenyl diphosphate [lipid particle] + octadecaprenyl diphosphate [lipid particle] + 1.31673 prot_Q6CBH1 [cytoplasm] → diphosphate [lipid particle] + nonadecaprenyl diphosphate [lipid particle]. cis-prenyltransferase step 16, encoded by YALI0C18799g.
- isopentenyl diphosphate [lipid particle] + nonadecaprenyl diphosphate [lipid particle] + 1.31673 prot_Q6CBH1 [cytoplasm] → diphosphate [lipid particle] + icosaprenyl diphosphate [lipid particle]. cis-prenyltransferase step 17, encoded by YALI0C18799g.
- isopentenyl diphosphate [lipid particle] + icosaprenyl diphosphate [lipid particle] + 1.31673 prot_Q6CBH1 [cytoplasm] → diphosphate [lipid particle] + henicosaprenyl diphosphate [lipid particle]. cis-prenyltransferase step 18, encoded by YALI0C18799g.
- isopentenyl diphosphate [lipid particle] + henicosaprenyl diphosphate [lipid particle] + 1.31673 prot_Q6CBH1 [cytoplasm] → diphosphate [lipid particle] + docosaprenyl diphosphate [lipid particle]. cis-prenyltransferase step 19, encoded by YALI0C18799g.
- isopentenyl diphosphate [lipid particle] + henicosaprenyl diphosphate [lipid particle] + 10.6831 prot_Q6C8R7 [cytoplasm] → diphosphate [lipid particle] + docosaprenyl diphosphate [lipid particle]. cis-prenyltransferase step 19, encoded by YALI0D17556g.
- isopentenyl diphosphate [lipid particle] + icosaprenyl diphosphate [lipid particle] + 10.709 prot_Q6C8R7 [cytoplasm] → diphosphate [lipid particle] + henicosaprenyl diphosphate [lipid particle]. cis-prenyltransferase step 18, encoded by YALI0D17556g.
- isopentenyl diphosphate [lipid particle] + nonadecaprenyl diphosphate [lipid particle] + 10.7371 prot_Q6C8R7 [cytoplasm] → diphosphate [lipid particle] + icosaprenyl diphosphate [lipid particle]. cis-prenyltransferase step 17, encoded by YALI0D17556g.
- isopentenyl diphosphate [lipid particle] + octadecaprenyl diphosphate [lipid particle] + 10.7698 prot_Q6C8R7 [cytoplasm] → diphosphate [lipid particle] + nonadecaprenyl diphosphate [lipid particle]. cis-prenyltransferase step 16, encoded by YALI0D17556g.
- isopentenyl diphosphate + prenyl diphosphate + 0.338341 prot_Q6C6W3 → diphosphate + geranyl diphosphate in the cytoplasm. dimethylallyltranstransferase, encoded by YALI0E05753g.
- isopentenyl diphosphate + geranyl diphosphate + 0.40223 prot_Q6C6W3 → diphosphate + farnesyl diphosphate in the cytoplasm. geranyltranstransferase, encoded by YALI0E05753g.
- isopentenyl diphosphate + farnesyl diphosphate + 9.42323 prot_Q6C8T9 → diphosphate + geranylgeranyl diphosphate in the cytoplasm. farnesyltranstransferase, encoded by YALI0D17050g.
- isopentenyl diphosphate + geranylgeranyl diphosphate + 0.780944 prot_standard → diphosphate + pentaprenyl diphosphate in the cytoplasm. geranylgeranyltranstransferase, no gene assigned.
- 2 H+_p+1 + 2 NADPH + 3-hydroxy-3-methylglutaryl-CoA + 2.16969 prot_Q6C704 → 2 NADP(+) + (R)-mevalonate + CoA in the cytoplasm. hydroxymethylglutaryl CoA reductase, encoded by YALI0E04807g.
- ATP + (R)-mevalonate + 0.470945 prot_Q6CEF6 → H+_p+1 + ADP + (R)-5-phosphomevalonic acid in the cytoplasm. mevalonate kinase (atp), encoded by YALI0B16038g.
- ATP + (R)-5-phosphomevalonic acid + 0.185181 prot_Q6C6U3 → ADP + (R)-5-diphosphomevalonic acid in the cytoplasm. phosphomevalonate kinase, encoded by YALI0E06193g.
- ATP + (R)-5-diphosphomevalonic acid + 0.219716 prot_Q6C2S1 → ADP + phosphate + isopentenyl diphosphate + CO2 in the cytoplasm. mevalonate pyrophoshate decarboxylase, encoded by YALI0F05632g.
- isopentenyl diphosphate + 0.0002822 prot_Q6C2Y8 → prenyl diphosphate in the cytoplasm. isopentenyl-diphosphate D-isomerase, encoded by YALI0F04015g.
- prenyl diphosphate + 0.0600101 prot_Q6C2Y8 → isopentenyl diphosphate in the cytoplasm. isopentenyl-diphosphate D-isomerase (reversible), encoded by YALI0F04015g.
- CTP + (R)-mevalonate + 0.392376 prot_Q6CEF6 → H+_p+1 + CDP + (R)-5-phosphomevalonic acid in the cytoplasm. mevalonate kinase (ctp), encoded by YALI0B16038g.
- GTP + (R)-mevalonate + 0.470945 prot_Q6CEF6 → H+_p+1 + GDP + (R)-5-phosphomevalonic acid in the cytoplasm. mevalonate kinase (gtp), encoded by YALI0B16038g.
- UTP + (R)-mevalonate + 0.470945 prot_Q6CEF6 → H+_p+1 + UDP + (R)-5-phosphomevalonic acid in the cytoplasm. mevalonate kinase (UTP), encoded by YALI0B16038g.

Genes: YALI0C18799g, YALI0D17556g, YALI0E05753g, YALI0D17050g, YALI0E04807g, YALI0F04015g, YALI0B16038g, YALI0F05632g, YALI0E06193g